Path2Models BMID000000141162: Fatty acid biosynthesis
Organism: Pseudomonas aeruginosa (strain PA7)
44 reactions and 32 genes.
The model assigns no subsystems; reactions are grouped by the KEGG pathway of their KEGG reaction, so a group may be only a fragment of its pathway. Arrows are two-way because the pipeline did not curate directions.

1. R07765 (MNXR1839_i), EC 1.3.1.93
   H(+) + NADH(2-) + (2E)-Octadecenoyl-[acp] ⇌ Octadecanoyl-[acyl-carrier protein] + NAD(+)  (intracellular)
   Genes: PSPA7_3490
   KEGG R07765

2. Hexadecanoyl-[acyl-carrier protein]:malonyl-CoA C-acyltransferase(decarboxylating, oxoacyl- and enoyl-reducing) (MNXR1835_i), EC 1.3.1.9, 2.3.1.86
   H(+) + NADH(2-) + trans-Hexadec-2-enoyl-[acp] ⇌ NAD(+) + palmitoyl-[acyl-carrier protein]  (intracellular)
   Genes: PSPA7_3490
   KEGG R04969

3. R07762 (MNXR36453_i), EC 2.3.1.179, 2.3.1.199, 2.3.1.41
   CO(2) + 3-Oxostearoyl-[acp] + holo-[acyl-carrier protein] ⇌ carboxyacetyl-[acyl-carrier protein] + palmitoyl-[acyl-carrier protein]  (intracellular)
   Genes: PSPA7_2196 or PSPA7_4011 or PSPA7_0172 or PSPA7_3665
   KEGG R07762

4. Hexadecanoyl-[acyl-carrier protein:malonyl-CoA C-acyltransferase(decarboxylating, oxoacyl- and enoyl-reducing and thioester-hydrolysing) (MNXR1836_i), EC 1.3.1.10, 2.3.1.85
   H(+) + trans-Hexadec-2-enoyl-[acp] + NADPH ⇌ NADP(+) + palmitoyl-[acyl-carrier protein]  (intracellular)
   Genes: PSPA7_3490
   KEGG R04970

5. R07763 (MNXR192_i), EC 1.1.1.100
   H(+) + 3-Oxostearoyl-[acp] + NADPH ⇌ 3-Hydroxyoctadecanoyl-[acp] + NADP(+)  (intracellular)
   Genes: PSPA7_0262 or PSPA7_1010 or PSPA7_2194 or PSPA7_3469 or PSPA7_3856 or PSPA7_4960 or PSPA7_5508 or PSPA7_6325
   KEGG R07763

6. R07764 (MNXR148_i), EC 4.2.1.134
   H2O + (2E)-Octadecenoyl-[acp] ⇌ 3-Hydroxyoctadecanoyl-[acp]  (intracellular)
   Genes: PSPA7_1494
   KEGG R07764

7. (3R)-3-Hydroxypalmitoyl-[acyl-carrier-protein]:NADP+ oxidoreductase (MNXR190_i), EC 1.1.1.100, 2.3.1.85, 2.3.1.86
   H(+) + 3-oxopalmitoyl-[acyl-carrier protein] + NADPH ⇌ (3R)-3-Hydroxypalmitoyl-[acyl-carrier protein] + NADP(+)  (intracellular)
   Genes: PSPA7_0262 or PSPA7_1010 or PSPA7_2194 or PSPA7_3469 or PSPA7_3856 or PSPA7_4960 or PSPA7_5508 or PSPA7_6325
   KEGG R04543

8. (3R)-3-Hydroxypalmitoyl-[acyl-carrier-protein] hydro-lyase (MNXR146_i), EC 2.3.1.85, 2.3.1.86, 4.2.1.59, 4.2.1.61
   H2O + trans-Hexadec-2-enoyl-[acp] ⇌ (3R)-3-Hydroxypalmitoyl-[acyl-carrier protein]  (intracellular)
   Genes: PSPA7_1494 or PSPA7_3664
   KEGG R04544

9. (3R)-3-Hydroxytetradecanoyl-[acyl-carrier-protein]:NADP+ oxidoreductase (MNXR188_i), EC 1.1.1.100, 2.3.1.85, 2.3.1.86
   H(+) + 3-Oxotetradecanoyl-[acp] + NADPH ⇌ (3R)-3-Hydroxytetradecanoyl-[acyl-carrier protein] + NADP(+)  (intracellular)
   Genes: PSPA7_0262 or PSPA7_1010 or PSPA7_2194 or PSPA7_3469 or PSPA7_3856 or PSPA7_4960 or PSPA7_5508 or PSPA7_6325
   KEGG R04566

10. (3R)-3-Hydroxypalmitoyl-[acyl-carrier-protein] hydro-lyase (MNXR144_i), EC 2.3.1.85, 2.3.1.86, 4.2.1.59, 4.2.1.61
   H2O + trans-Tetradec-2-enoyl-[acp] ⇌ (3R)-3-Hydroxytetradecanoyl-[acyl-carrier protein]  (intracellular)
   Genes: PSPA7_1494 or PSPA7_3664
   KEGG R04568

11. (3R)-3-Hydroxydodecanoyl-[acyl-carrier-protein]:NADP+ oxidoreductase (MNXR186_i), EC 1.1.1.100, 2.3.1.85, 2.3.1.86
   H(+) + 3-Oxododecanoyl-[acp] + NADPH ⇌ (R)-3-Hydroxydodecanoyl-[acp] + NADP(+)  (intracellular)
   Genes: PSPA7_0262 or PSPA7_1010 or PSPA7_2194 or PSPA7_3469 or PSPA7_3856 or PSPA7_4960 or PSPA7_5508 or PSPA7_6325
   KEGG R04964

12. (3R)-3-Hydroxybutanoyl-[acyl-carrier-protein] hydro-lyase (MNXR142_i), EC 2.3.1.85, 2.3.1.86, 4.2.1.58, 4.2.1.59, 4.2.1.60, 4.2.1.61
   H2O + trans-Dodec-2-enoyl-[acp] ⇌ (R)-3-Hydroxydodecanoyl-[acp]  (intracellular)
   Genes: PSPA7_1494 or PSPA7_3664
   KEGG R04965

13. (3R)-3-Hydroxydecanoyl-[acyl-carrier-protein]:NADP+ oxidoreductase (MNXR185_i), EC 1.1.1.100, 2.3.1.85, 2.3.1.86
   H(+) + 3-Oxodecanoyl-[acp] + NADPH ⇌ (3R)-3-Hydroxydecanoyl-[acyl-carrier protein] + NADP(+)  (intracellular)
   Genes: PSPA7_0262 or PSPA7_1010 or PSPA7_2194 or PSPA7_3469 or PSPA7_3856 or PSPA7_4960 or PSPA7_5508 or PSPA7_6325
   KEGG R04534

14. (3R)-3-Hydroxybutanoyl-[acyl-carrier-protein] hydro-lyase (MNXR141_i), EC 2.3.1.85, 2.3.1.86, 4.2.1.58, 4.2.1.59, 4.2.1.60, 4.2.1.61
   H2O + trans-Dec-2-enoyl-[acp] ⇌ (3R)-3-Hydroxydecanoyl-[acyl-carrier protein]  (intracellular)
   Genes: PSPA7_1494 or PSPA7_3664
   KEGG R04535

15. (3R)-3-Hydroxyoctanoyl-[acyl-carrier-protein]:NADP+ oxidoreductase (MNXR196_i), EC 1.1.1.100, 2.3.1.85, 2.3.1.86
   H(+) + 3-Oxooctanoyl-[acp] + NADPH ⇌ (3R)-3-Hydroxyoctanoyl-[acyl-carrier protein] + NADP(+)  (intracellular)
   Genes: PSPA7_0262 or PSPA7_1010 or PSPA7_2194 or PSPA7_3469 or PSPA7_3856 or PSPA7_4960 or PSPA7_5508 or PSPA7_6325
   KEGG R04536

16. (3R)-3-Hydroxybutanoyl-[acyl-carrier-protein] hydro-lyase (MNXR152_i), EC 2.3.1.85, 2.3.1.86, 4.2.1.58, 4.2.1.59, 4.2.1.61
   H2O + trans-Oct-2-enoyl-[acp] ⇌ (3R)-3-Hydroxyoctanoyl-[acyl-carrier protein]  (intracellular)
   Genes: PSPA7_1494 or PSPA7_3664
   KEGG R04537

17. (3R)-3-Hydroxyhexanoyl-[acyl-carrier-protein]:NADP+ oxidoreductase (MNXR195_i), EC 1.1.1.100, 2.3.1.85, 2.3.1.86
   H(+) + 3-Oxohexanoyl-[acp] + NADPH ⇌ (R)-3-Hydroxyhexanoyl-[acp] + NADP(+)  (intracellular)
   Genes: PSPA7_0262 or PSPA7_1010 or PSPA7_2194 or PSPA7_3469 or PSPA7_3856 or PSPA7_4960 or PSPA7_5508 or PSPA7_6325
   KEGG R04953

18. (3R)-3-Hydroxybutanoyl-[acyl-carrier-protein] hydro-lyase (MNXR151_i), EC 2.3.1.85, 2.3.1.86, 4.2.1.58, 4.2.1.59
   H2O + trans-Hex-2-enoyl-[acp] ⇌ (R)-3-Hydroxyhexanoyl-[acp]  (intracellular)
   Genes: PSPA7_1494 or PSPA7_3664
   KEGG R04954

19. (3R)-3-Hydroxybutanoyl-[acyl-carrier protein]:NADP+ oxidoreductase (MNXR15709_i), EC 1.1.1.100, 2.3.1.85, 2.3.1.86
   H(+) + acetoacetyl-[acyl-carrier protein] + NADPH ⇌ NADP(+) + (3R)-3-Hydroxybutanoyl-[acyl-carrier protein]  (intracellular)
   Genes: PSPA7_0262 or PSPA7_1010 or PSPA7_2194 or PSPA7_3469 or PSPA7_3856 or PSPA7_4960 or PSPA7_5508 or PSPA7_6325
   KEGG R04533

20. (3R)-3-Hydroxybutanoyl-[acyl-carrier-protein] hydro-lyase (MNXR7646_i), EC 4.2.1.58, 4.2.1.59
   H2O + But-2-enoyl-[acyl-carrier protein] ⇌ (3R)-3-Hydroxybutanoyl-[acyl-carrier protein]  (intracellular)
   Genes: PSPA7_1494 or PSPA7_3664
   KEGG R04428

21. Tetradecanoyl-[acyl-carrier protein]:malonyl-CoA C-acyltransferase(decarboxylating, oxoacyl- and enoyl-reducing and thioester-hydrolysing) (MNXR1832_i), EC 1.3.1.10, 2.3.1.85
   H(+) + trans-Tetradec-2-enoyl-[acp] + NADPH ⇌ NADP(+) + myristoyl-[acyl-carrier protein]  (intracellular)
   Genes: PSPA7_3490
   KEGG R04967

22. Tetradecanoyl-[acyl-carrier protein]:malonyl-[acyl-carrier-protein] C-acyltransferase (decarboxylating) (MNXR36129_i), EC 2.3.1.179, 2.3.1.180, 2.3.1.41, 2.3.1.85, 2.3.1.86
   CO(2) + 3-oxopalmitoyl-[acyl-carrier protein] + holo-[acyl-carrier protein] ⇌ carboxyacetyl-[acyl-carrier protein] + myristoyl-[acyl-carrier protein]  (intracellular)
   Genes: PSPA7_2196 or PSPA7_4011 or PSPA7_0172 or PSPA7_3665
   KEGG R04968

23. Acyl-[acyl-carrier-protein]:malonyl-[acyl-carrier-protein] C-acyltransferase (decarboxylating) (MNXR36022_i), EC 2.3.1.179, 2.3.1.180, 2.3.1.41, 2.3.1.85, 2.3.1.86
   acetyl-[acyl-carrier protein] + carboxyacetyl-[acyl-carrier protein] ⇌ acetoacetyl-[acyl-carrier protein] + CO(2) + holo-[acyl-carrier protein]  (intracellular)
   Genes: PSPA7_4286 or PSPA7_4399 or PSPA7_0172 or PSPA7_3665 or PSPA7_2196 or PSPA7_4011
   KEGG R04355

24. acetyl-CoA:[acyl-carrier-protein] S-acetyltransferase (MNXR35617_i), EC 2.3.1.179, 2.3.1.180, 2.3.1.38, 2.3.1.41, 2.3.1.85, 2.3.1.86
   CoA + acetyl-[acyl-carrier protein] ⇌ acetyl-CoA(4-) + holo-[acyl-carrier protein]  (intracellular)
   Genes: PSPA7_4286 or PSPA7_4399
   KEGG R01624

25. dodecanoyl-[acyl-carrier-protein]:malonyl-[acyl-carrier-protein] C-acyltransferase (decarboxylating) (MNXR54913_i), EC 2.3.1.179, 2.3.1.180, 2.3.1.41, 2.3.1.85, 2.3.1.86
   CO(2) + 3-Oxotetradecanoyl-[acp] + holo-[acyl-carrier protein] ⇌ carboxyacetyl-[acyl-carrier protein] + a dodecanoyl-[acp]  (intracellular)
   Genes: PSPA7_2196 or PSPA7_4011 or PSPA7_0172 or PSPA7_3665
   KEGG R04726

26. Dodecanoyl-[acyl-carrier protein]:malonyl-CoA C-acyltransferase(decarboxylating, oxoacyl- and enoyl-reducing) (MNXR55308_i), EC 1.3.1.9, 2.3.1.86
   H(+) + NADH(2-) + trans-Dodec-2-enoyl-[acp] ⇌ a dodecanoyl-[acp] + NAD(+)  (intracellular)
   Genes: PSPA7_3490
   KEGG R04724

27. Dodecanoyl-[acyl-carrier protein]: malonyl-CoA C-acyltransferase(decarboxylating, oxoacyl- and enoyl-reducing and thioester-hydrolysing) (MNXR55309_i), EC 1.3.1.10, 2.3.1.85
   H(+) + trans-Dodec-2-enoyl-[acp] + NADPH ⇌ NADP(+) + a dodecanoyl-[acp]  (intracellular)
   Genes: PSPA7_3490
   KEGG R04725

28. Dodecanoyl-[acyl-carrier-protein] hydrolase (MNXR36855_i), EC 3.1.2.14, 3.1.2.21
   H2O + a dodecanoyl-[acp] ⇌ H(+) + laurate + holo-[acyl-carrier protein]  (intracellular)
   KEGG R04014

29. Decanoyl-[acyl-carrier protein]:malonyl-[acyl-carrier-protein] C-acyltransferase (decarboxylating) (MNXR36128_i), EC 2.3.1.179, 2.3.1.180, 2.3.1.41, 2.3.1.85, 2.3.1.86
   CO(2) + 3-Oxododecanoyl-[acp] + holo-[acyl-carrier protein] ⇌ decanoyl-[acyl-carrier protein] + carboxyacetyl-[acyl-carrier protein]  (intracellular)
   Genes: PSPA7_2196 or PSPA7_4011 or PSPA7_0172 or PSPA7_3665
   KEGG R04963

30. Decanoyl-[acyl-carrier protein]:malonyl-CoA C-acyltransferase(decarboxylating, oxoacyl- and enoyl-reducing) (MNXR1825_i), EC 1.3.1.9, 2.3.1.86
   H(+) + NADH(2-) + trans-Dec-2-enoyl-[acp] ⇌ decanoyl-[acyl-carrier protein] + NAD(+)  (intracellular)
   Genes: PSPA7_3490
   KEGG R04961

31. Decanoyl-[acyl-carrier protein]:malonyl-CoA C-acyltransferase(decarboxylating, oxoacyl- and enoyl-reducing and thioester-hydrolysing) (MNXR1826_i), EC 1.3.1.10, 2.3.1.85
   H(+) + trans-Dec-2-enoyl-[acp] + NADPH ⇌ decanoyl-[acyl-carrier protein] + NADP(+)  (intracellular)
   Genes: PSPA7_3490
   KEGG R04962

32. Octanoyl-[acyl-carrier protein]:malonyl-CoA C-acyltransferase(decarboxylating, oxoacyl- and enoyl-reducing and thioester-hydrolysing) (MNXR1848_i), EC 1.3.1.10, 2.3.1.85
   H(+) + trans-Oct-2-enoyl-[acp] + NADPH ⇌ NADP(+) + octanoyl-[acyl-carrier protein]  (intracellular)
   Genes: PSPA7_3490
   KEGG R04959

33. Hexanoyl-[acyl-carrier protein]:oxoacyl- and enoyl-reducing and thioester-hydrolysing) (MNXR1846_i), EC 1.3.1.10, 2.3.1.85
   H(+) + trans-Hex-2-enoyl-[acp] + NADPH ⇌ Hexanoyl-[acp] + NADP(+)  (intracellular)
   Genes: PSPA7_3490
   KEGG R04956

34. hexanoyl-[acyl-carrier protein]:malonyl-[acyl-carrier-protein] C-acyltransferase (decarboxylating) (MNXR36126_i), EC 2.3.1.179, 2.3.1.180, 2.3.1.41, 2.3.1.85, 2.3.1.86
   CO(2) + 3-Oxooctanoyl-[acp] + holo-[acyl-carrier protein] ⇌ carboxyacetyl-[acyl-carrier protein] + Hexanoyl-[acp]  (intracellular)
   Genes: PSPA7_2196 or PSPA7_4011 or PSPA7_0172 or PSPA7_3665
   KEGG R04957

35. Hexanoyl-[acyl-carrier protein]:malonyl-CoA C-acyltransferase(decarboxylating, oxoacyl- and enoyl-reducing) (MNXR1845_i), EC 1.3.1.9, 2.3.1.86
   H(+) + NADH(2-) + trans-Hex-2-enoyl-[acp] ⇌ Hexanoyl-[acp] + NAD(+)  (intracellular)
   Genes: PSPA7_3490
   KEGG R04955

36. Tetradecanoyl-[acyl-carrier protein]:malonyl-CoA C-acyltransferase(decarboxylating, oxoacyl- and enoyl-reducing) (MNXR1831_i), EC 1.3.1.9, 2.3.1.86
   H(+) + NADH(2-) + trans-Tetradec-2-enoyl-[acp] ⇌ myristoyl-[acyl-carrier protein] + NAD(+)  (intracellular)
   Genes: PSPA7_3490
   KEGG R04966

37. Octanoyl-[acyl-carrier protein]:malonyl-CoA C-acyltransferase(decarboxylating, oxoacyl- and enoyl-reducing) (MNXR1847_i), EC 1.3.1.9, 2.3.1.86
   H(+) + NADH(2-) + trans-Oct-2-enoyl-[acp] ⇌ NAD(+) + octanoyl-[acyl-carrier protein]  (intracellular)
   Genes: PSPA7_3490
   KEGG R04958

38. Butyryl-[acyl-carrier protein]:malonyl-CoA C-acyltransferase(decarboxylating, oxoacyl- and enoyl-reducing) (MNXR1843_i), EC 1.3.1.9, 2.3.1.86
   H(+) + NADH(2-) + But-2-enoyl-[acyl-carrier protein] ⇌ Butyryl-[acp] + NAD(+)  (intracellular)
   Genes: PSPA7_3490
   KEGG R04429

39. butyryl-[acyl-carrier protein]:malonyl-[acyl-carrier-protein] C-acyltransferase (decarboxylating) (MNXR36125_i), EC 2.3.1.179, 2.3.1.180, 2.3.1.41, 2.3.1.85, 2.3.1.86
   CO(2) + 3-Oxohexanoyl-[acp] + holo-[acyl-carrier protein] ⇌ carboxyacetyl-[acyl-carrier protein] + Butyryl-[acp]  (intracellular)
   Genes: PSPA7_2196 or PSPA7_4011 or PSPA7_0172 or PSPA7_3665
   KEGG R04952

40. Butyryl-[acyl-carrier protein]:malonyl-CoA C-acyltransferase(decarboxylating, oxoacyl- and enoyl-reducing and thioester-hydrolysing) (MNXR1844_i), EC 1.3.1.10
   H(+) + But-2-enoyl-[acyl-carrier protein] + NADPH ⇌ Butyryl-[acp] + NADP(+)  (intracellular)
   Genes: PSPA7_3490
   KEGG R04430

41. Octanoyl-[acyl-carrier protein]:malonyl-[acyl-carrier-protein] C-acyltransferase (decarboxylating) (MNXR36127_i), EC 2.3.1.179, 2.3.1.180, 2.3.1.41, 2.3.1.85, 2.3.1.86
   CO(2) + 3-Oxodecanoyl-[acp] + holo-[acyl-carrier protein] ⇌ carboxyacetyl-[acyl-carrier protein] + octanoyl-[acyl-carrier protein]  (intracellular)
   Genes: PSPA7_2196 or PSPA7_4011 or PSPA7_0172 or PSPA7_3665
   KEGG R04960

42. Malonyl-CoA:[acyl-carrier-protein] S-malonyltransferase (MNXR35619_i), EC 2.3.1.0, 2.3.1.39, 2.3.1.85, 2.3.1.86
   CoA + carboxyacetyl-[acyl-carrier protein] ⇌ malonyl-CoA(5-) + holo-[acyl-carrier protein]  (intracellular)
   Genes: PSPA7_2193 or PSPA7_0298
   KEGG R01626

43. Acetyl-CoA:carbon-dioxide ligase (ADP-forming) (MNXR358_i), EC 6.4.1.2
   H(+) + malonyl-CoA(5-) + ADP + phosphate ⇌ acetyl-CoA(4-) + ATP + bicarbonate  (intracellular)
   Genes: PSPA7_0597 or PSPA7_1500 or PSPA7_2021 or PSPA7_5567 or PSPA7_5568
   KEGG R00742

44. Palmitate:CoA ligase (AMP-forming) (MNXR2003_i), EC 6.2.1.12, 6.2.1.3
   diphosphate(3-) + AMP + palmitoyl-CoA ⇌ palmitate + CoA + ATP  (intracellular)
   Genes: PSPA7_1824 or PSPA7_1825 or MetaCyc_GHMY_900_MONOMER or MetaCyc_GHMY_1183_MONOMER or MetaCyc_GHMY_1824_MONOMER or MetaCyc_GHMY_1825_MONOMER or MetaCyc_GHMY_2261_MONOMER or MetaCyc_GHMY_4006_MONOMER
   KEGG R01280

Genes: PSPA7_3490, PSPA7_1494, PSPA7_2196, PSPA7_4011, PSPA7_0172, PSPA7_3665, PSPA7_0262, PSPA7_1010, PSPA7_2194, PSPA7_3469, PSPA7_3856, PSPA7_4960, PSPA7_5508, PSPA7_6325, PSPA7_4286, PSPA7_4399, PSPA7_3664, PSPA7_2193, PSPA7_0298, PSPA7_1824, PSPA7_1825, MetaCyc_GHMY_900_MONOMER, MetaCyc_GHMY_1183_MONOMER, MetaCyc_GHMY_1824_MONOMER, MetaCyc_GHMY_1825_MONOMER, MetaCyc_GHMY_2261_MONOMER, MetaCyc_GHMY_4006_MONOMER, PSPA7_0597, PSPA7_1500, PSPA7_2021, PSPA7_5567, PSPA7_5568